A KEGG organism pathway
Organism: Bacillus thuringiensis Al Hakam (Prokaryotes > Bacteria > Bacilli > Bacillus) (part 6 of 8)
Genes are placed on KEGG's reference pathway by orthology. The organism may not use every step.

Further reactions
  Acetate <=> Acetyl adenylate. ATP + Acetate <=> Diphosphate + Acetyl adenylate (R00316, EC 6.2.1.1). Catalysed by acetyl-CoA synthetase: acs, acsA.
  Acetyl adenylate <=> Acetyl-CoA. Acetyl adenylate + CoA <=> AMP + Acetyl-CoA (R00236, EC 6.2.1.1). Catalysed by acetyl-CoA synthetase: acs, acsA.
  Acetaldehyde <=> Acetate. Acetaldehyde + NAD+ + H2O <=> Acetate + NADH + H+ (R00710, EC 1.2.1.3). Catalysed by aldehyde dehydrogenase (NAD+): BALH_1146, BALH_2540, BALH_3195.
  Acetaldehyde <=> Phosphonoacetaldehyde. Phosphonoacetaldehyde + H2O <=> Acetaldehyde + Orthophosphate (R00747, EC 3.11.1.1). Catalysed by phosphonoacetaldehyde hydrolase: BALH_1189.
  Pyruvate <=> (R)-Lactate. (R)-Lactate + 2 Ferricytochrome c <=> Pyruvate + 2 Ferrocytochrome c + 2 H+ (R00197, EC 1.1.2.4). Catalysed by D-lactate dehydrogenase (cytochrome): BALH_3165.
  Pyruvate <=> Acetyl-CoA. Acetyl-CoA + Formate <=> CoA + Pyruvate (R00212, EC 2.3.1.54). Catalysed by formate C-acetyltransferase: pflB (BALH_0446).
  Pyruvate <=> (S)-Lactate. (S)-Lactate + NAD+ <=> Pyruvate + NADH + H+ (R00703, EC 1.1.1.27). Catalysed by L-lactate dehydrogenase: ldh (BALH_1702), ldhP (BALH_4435), ldhB (BALH_4532).
  Pyruvate <=> L-Cysteine. L-Cysteine + H2O <=> Hydrogen sulfide + Pyruvate + Ammonia (R00782, EC 4.4.1.1, 4.4.1.13). Catalysed by cysteine-S-conjugate beta-lyase: metC; cysteine-S-conjugate beta-lyase: patB; cystathionine gamma-lyase / homocysteine desulfhydrase: metC.
  L-Cystine <=> Thiocysteine. L-Cystine + H2O <=> Pyruvate + Ammonia + Thiocysteine (R02408, EC 4.4.1.1, 4.4.1.13). Catalysed by cysteine-S-conjugate beta-lyase: metC; cysteine-S-conjugate beta-lyase: patB; cystathionine gamma-lyase / homocysteine desulfhydrase: metC.
  L-Cysteate <=> 3-Sulfopyruvate. L-Cysteate + 2-Oxoglutarate <=> 3-Sulfopyruvate + L-Glutamate (R02433, EC 2.6.1.1). Catalysed by aspartate aminotransferase: aspB.
  Pyruvate <=> D-Alanine. D-Alanine + 2-Oxoglutarate <=> Pyruvate + D-Glutamate (R01148, EC 2.6.1.21). Catalysed by D-alanine transaminase: daaA, dat.
  D-Alanine <=> D-Alanyl-D-alanine. ATP + 2 D-Alanine <=> ADP + Orthophosphate + D-Alanyl-D-alanine (R01150, EC 6.3.2.4). Catalysed by D-alanine-D-alanine ligase: ddl (BALH_0230), BALH_2350.
  D-Alanine <=> O-D-Alanyl-poly(ribitol phosphate). ATP + D-Alanine + Poly(ribitol phosphate) <=> AMP + Diphosphate + O-D-Alanyl-poly(ribitol phosphate) (R02718, EC 6.1.1.13). Catalysed by D-alanine--poly(phosphoribitol) ligase subunit 1: dltA (BALH_1231); D-alanine--poly(phosphoribitol) ligase subunit 2: BALH_1229.
  Pyruvate <=> D-Alanine. D-Amino acid + Pyruvate <=> 2-Oxo acid + D-Alanine (R01344, EC 2.6.1.21). Catalysed by D-alanine transaminase: daaA, dat.
  Pyruvate <=> Mercaptopyruvate. Mercaptopyruvate + Thioredoxin <=> Hydrogen sulfide + Pyruvate + Thioredoxin disulfide (R03105, EC 2.8.1.2). Catalysed by thiosulfate/3-mercaptopyruvate sulfurtransferase: BALH_1424.
  L-Cysteine <=> D-Cysteine (R00903, EC 5.1.1.10). Catalysed by amino-acid racemase: racD, BALH_4328.
  D-Cysteine <=> Pyruvate. D-Cysteine + H2O <=> Hydrogen sulfide + Ammonia + Pyruvate (R01874, EC 4.4.1.15). Catalysed by D-cysteine desulfhydrase: BALH_2878.
  3-Sulfinylpyruvate <=> 3-Sulfino-L-alanine. 3-Sulfino-L-alanine + 2-Oxoglutarate <=> 3-Sulfinylpyruvate + L-Glutamate (R02619, EC 2.6.1.1). Catalysed by aspartate aminotransferase: aspB.
  L-Cysteine + [Enzyme]-cysteine <=> [Enzyme]-S-sulfanylcysteine. [Enzyme]-cysteine + L-Cysteine <=> [Enzyme]-S-sulfanylcysteine + L-Alanine (R07460, EC 2.8.1.7). Catalysed by cysteine desulfurase: BALH_3979, nifS (BALH_4012), BALH_4226.
  Taurine <=> Sulfoacetaldehyde. Taurine + Pyruvate <=> Sulfoacetaldehyde + L-Alanine (R05652, EC 2.6.1.77). Catalysed by taurine-pyruvate aminotransferase: bioA (BALH_1448).
  Mercaptopyruvate <=> L-Cysteine. L-Cysteine + 2-Oxoglutarate <=> Mercaptopyruvate + Glutamate (R00896, EC 2.6.1.1). Catalysed by aspartate aminotransferase: aspB.
  Phosphoenolpyruvate <=> Pyruvate. Nucleoside triphosphate + Pyruvate <=> NDP + Phosphoenolpyruvate (R02320, EC 2.7.1.40). Catalysed by pyruvate kinase: pykA.
  Oxaloacetate <=> L-Aspartate. L-Aspartate + H2O + Oxygen <=> Oxaloacetate + Ammonia + Hydrogen peroxide (R00357, EC 1.4.3.16, 1.4.3.2). Catalysed by L-aspartate oxidase: nadB; L-amino-acid oxidase: BALH_1703, BALH_1788.
  2-Oxoglutarate <=> Succinyl-CoA. 2-Oxoglutarate + CoA + NAD+ <=> Succinyl-CoA + CO2 + NADH + H+ (R08549, EC 1.2.1.105). Catalysed by 2-oxoglutarate dehydrogenase E1 component: BALH_1113; dihydrolipoyl dehydrogenase: acoL, pdhD, bfmbC; 2-oxoglutarate dehydrogenase E2 component (dihydrolipoamide succinyltransferase): BALH_1112.
  D-Glutamate <=> D-Glutamine. D-Glutamine + H2O <=> D-Glutamate + Ammonia (R01579, EC 3.5.1.2). Catalysed by glutaminase: glsA, BALH_2817; phosphoribosylformylglycinamidine synthase subunit PurQ / glutaminase: purQ.
  L-Glutamine <=> D-Glutamine (R00579, EC 5.1.1.10). Catalysed by amino-acid racemase: racD, BALH_4328.
  5'-Methylthioadenosine <=> 5'-S-Methyl-5'-thioinosine. 5'-Methylthioadenosine + H2O <=> 5'-S-Methyl-5'-thioinosine + Ammonia (R09660, EC 3.5.4.31). Catalysed by 5-methylthioadenosine/S-adenosylhomocysteine deaminase: BALH_1643.
  2-Hydroxy-6-oxoocta-2,4,7-trienoate <=> 3-Vinylcatechol. 3-Vinylcatechol + Oxygen <=> 2-Hydroxy-6-oxoocta-2,4,7-trienoate (R05404, EC 1.13.11.2). Catalysed by catechol 2,3-dioxygenase: BALH_3175, BALH_3945.
  2-Methylpropanoyl-CoA <=> 2-Methylprop-2-enoyl-CoA. 2-Methylpropanoyl-CoA + Acceptor <=> 2-Methylprop-2-enoyl-CoA + Reduced acceptor (R02661, EC 1.3.8.1). Catalysed by butyryl-CoA dehydrogenase: acdA.
  (S)-3-Hydroxyisobutyrate <=> (S)-Methylmalonate semialdehyde. (S)-3-Hydroxyisobutyrate + NAD+ <=> (S)-Methylmalonate semialdehyde + NADH + H+ (R05066, EC 1.1.1.31). Catalysed by 3-hydroxyisobutyrate dehydrogenase: BALH_2097.
  (S)-Methylmalonate semialdehyde <=> Propanoyl-CoA. (S)-Methylmalonate semialdehyde + CoA + NAD+ <=> Propanoyl-CoA + CO2 + NADH + H+ (R00935, EC 1.2.1.27). Catalysed by malonate-semialdehyde dehydrogenase (acetylating) / methylmalonate-semialdehyde dehydrogenase: BALH_2098, BALH_2259.
  (S)-Methylmalonate semialdehyde <=> Methylmalonate. (S)-Methylmalonate semialdehyde + NAD+ + H2O <=> Methylmalonate + NADH + H+ (R03869, EC 1.2.1.3). Catalysed by aldehyde dehydrogenase (NAD+): BALH_1146, BALH_2540, BALH_3195.
  (S)-Methylmalonate semialdehyde <=> L-3-Aminoisobutanoate. L-3-Aminoisobutanoate + 2-Oxoglutarate <=> (S)-Methylmalonate semialdehyde + L-Glutamate (R04188, EC 2.6.1.22). Catalysed by 4-aminobutyrate aminotransferase / (S)-3-amino-2-methylpropionate transaminase / 5-aminovalerate transaminase: gabT.
  2-Methylpropanoyl-CoA <=> [Dihydrolipoyllysine-residue (2-methylpropanoyl)transferase] S-(2-methylpropanoyl)dihydrolipoyllysine. 2-Methylpropanoyl-CoA + Enzyme N6-(dihydrolipoyl)lysine <=> CoA + [Dihydrolipoyllysine-residue (2-methylpropanoyl)transferase] S-(2-methylpropanoyl)dihydrolipoyllysine (R02662, EC 2.3.1.168). Catalysed by 2-oxoisovalerate dehydrogenase E2 component (dihydrolipoyl transacylase): bfmbB.
  Phenylpyruvate <=> 2-Hydroxyphenylacetate. Phenylpyruvate + Oxygen <=> 2-Hydroxyphenylacetate + CO2 (R01372, EC 1.13.11.27). Catalysed by 4-hydroxyphenylpyruvate dioxygenase: hppD.
  D-Phenylalanine <=> Phenylpyruvate. D-Phenylalanine + 2-Oxoglutarate <=> Phenylpyruvate + D-Glutamate (R01582, EC 2.6.1.21). Catalysed by D-alanine transaminase: daaA, dat.
  L-Phenylalanine <=> Phenylpyruvate. L-Phenylalanine + H2O + Oxygen <=> Phenylpyruvate + Ammonia + Hydrogen peroxide (R00689, EC 1.4.3.2). Catalysed by L-amino-acid oxidase: BALH_1703, BALH_1788.
  2-Phenylacetamide <=> Phenylacetic acid. 2-Phenylacetamide + H2O <=> Phenylacetic acid + Ammonia (R02540, EC 3.5.1.4). Catalysed by amidase: BALH_1700, BALH_1831, BALH_2335.
  L-Phenylalanine <=> L-Tyrosine. Tetrahydrobiopterin + L-Phenylalanine + Oxygen <=> Dihydrobiopterin + L-Tyrosine + H2O (R01795, EC 1.14.16.1). Catalysed by phenylalanine-4-hydroxylase: pah (BALH_3943).
  4-Hydroxyphenylacetate <=> 3,4-Dihydroxyphenylacetate. 4-Hydroxyphenylacetate + Oxygen + NADH + H+ <=> 3,4-Dihydroxyphenylacetate + NAD+ + H2O (R02698, EC 1.14.14.9). Catalysed by anthranilate 3-monooxygenase (FAD) / 4-hydroxyphenylacetate 3-monooxygenase: BALH_1835.
  Isoquercitrin <=> Rutin. Rutin + H2O <=> Isoquercitrin + beta-L-Rhamnose (R13063, EC 3.2.1.40). Catalysed by alpha-L-rhamnosidase: BALH_1999.
  Ferulate <=> Feruloyl-CoA. Ferulate + CoA + ATP <=> Feruloyl-CoA + Products of ATP breakdown (R05744, EC 6.2.1.34). Catalysed by trans-feruloyl-CoA synthase: BALH_1707.
  Itaconate <=> Itaconyl-CoA. ATP + Itaconate + CoA <=> ADP + Orthophosphate + Itaconyl-CoA (R02404, EC 6.2.1.5). Catalysed by succinyl-CoA synthetase alpha subunit: BALH_3466; succinyl-CoA synthetase beta subunit: BALH_3467.
  Glycerone phosphate <=> Methylglyoxal. Glycerone phosphate <=> Methylglyoxal + Orthophosphate (R01016, EC 4.2.3.3). Catalysed by methylglyoxal synthase: BALH_1387.
  2-Deoxy-5-keto-D-gluconic acid 6-phosphate <=> 2-Deoxy-5-keto-D-gluconic acid. 2-Deoxy-5-keto-D-gluconic acid + ATP <=> 2-Deoxy-5-keto-D-gluconic acid 6-phosphate + ADP (R05661, EC 2.7.1.92). Catalysed by 5-dehydro-2-deoxygluconokinase: BALH_2258.
  GTP <=> Guanosine 3'-diphosphate 5'-triphosphate. ATP + GTP <=> AMP + Guanosine 3'-diphosphate 5'-triphosphate (R00429, EC 2.7.6.5). Catalysed by GTP diphosphokinase / guanosine-3',5'-bis(diphosphate) 3'-diphosphatase: relA (BALH_2184), relA (BALH_3988); GTP pyrophosphokinase: BALH_1060, BALH_3933.
  Guanosine 3'-diphosphate 5'-triphosphate <=> Guanosine 3',5'-bis(diphosphate). Guanosine 3'-diphosphate 5'-triphosphate + H2O <=> Guanosine 3',5'-bis(diphosphate) + Orthophosphate (R03409, EC 3.6.1.11, 3.6.1.40). Catalysed by exopolyphosphatase / guanosine-5'-triphosphate,3'-diphosphate pyrophosphatase: BALH_3614.
  Guanosine 3',5'-bis(diphosphate) <=> GDP. Guanosine 3',5'-bis(diphosphate) + H2O <=> GDP + Diphosphate (R00336, EC 3.1.7.2). Catalysed by GTP diphosphokinase / guanosine-3',5'-bis(diphosphate) 3'-diphosphatase: relA.
  GDP <=> GTP. GTP + Pyruvate <=> GDP + Phosphoenolpyruvate (R00430, EC 2.7.1.40). Catalysed by pyruvate kinase: pykA.
  Guanosine <=> Guanine. Guanosine + H2O <=> Guanine + D-Ribose (R01677, EC 3.2.2.1). Catalysed by purine nucleosidase: iunH (BALH_2595), iunH (BALH_3191), iunH (BALH_4626).
  Guanine <=> GMP. GMP + Diphosphate <=> Guanine + 5-Phospho-alpha-D-ribose 1-diphosphate (R01229, EC 2.4.2.22, 2.4.2.8). Catalysed by hypoxanthine phosphoribosyltransferase: hpt (BALH_0062), hpt (BALH_4389); xanthine phosphoribosyltransferase: BALH_1417.
  Xanthosine <=> Xanthine. Xanthosine + H2O <=> Xanthine + D-Ribose (R02143, EC 3.2.2.1). Catalysed by purine nucleosidase: iunH.
  Xanthine <=> Xanthosine 5'-phosphate. Xanthosine 5'-phosphate + Diphosphate <=> Xanthine + 5-Phospho-alpha-D-ribose 1-diphosphate (R02142, EC 2.4.2.22, 2.4.2.8). Catalysed by hypoxanthine phosphoribosyltransferase: hpt; xanthine phosphoribosyltransferase: BALH_1417.
  Xanthosine 5'-phosphate <=> Xanthosine. Xanthosine 5'-phosphate + H2O <=> Xanthosine + Orthophosphate (R02719, EC 3.1.3.5). Catalysed by 5'-nucleotidase: BALH_3717; 5'-nucleotidase / UDP-sugar diphosphatase: ushA.
  Xanthosine <=> Xanthine. Xanthosine + Orthophosphate <=> Xanthine + alpha-D-Ribose 1-phosphate (R02297, EC 2.4.2.1). Catalysed by purine-nucleoside phosphorylase: BALH_3704; purine-nucleoside phosphorylase: BALH_1318.
  dGTP <=> dGMP. dGTP + H2O <=> dGMP + Diphosphate (R01855, EC 3.6.1.-). Catalysed by XTP/dITP diphosphohydrolase: BALH_4072.
  Deoxyguanosine <=> dGMP. ATP + Deoxyguanosine <=> ADP + dGMP (R01967, EC 2.7.1.113). Catalysed by deoxyguanosine kinase: dgk (BALH_0016).
  Deoxyguanosine <=> dGMP. dGMP + H2O <=> Deoxyguanosine + Orthophosphate (R01968, EC 3.1.3.5). Catalysed by 5'-nucleotidase: BALH_3717; 5'-nucleotidase / UDP-sugar diphosphatase: ushA.
  Deoxyguanosine <=> Guanine. Deoxyguanosine + Orthophosphate <=> Guanine + 2-Deoxy-D-ribose 1-phosphate (R01969, EC 2.4.2.1). Catalysed by purine-nucleoside phosphorylase: BALH_3704; purine-nucleoside phosphorylase: BALH_1318.
  GTP <=> dGTP. GTP + Formate <=> dGTP + CO2 + H2O (R11633, EC 1.1.98.6). Catalysed by ribonucleoside-triphosphate reductase (formate): BALH_3244.
  Dihydrofolate <=> Folate. Dihydrofolate + NAD+ <=> Folate + NADH + H+ (R02235, EC 1.5.1.3). Catalysed by dihydrofolate reductase: BALH_2001.
  Folate <=> Tetrahydrofolate. Tetrahydrofolate + 2 NAD+ <=> Folate + 2 NADH + 2 H+ (R00937, EC 1.5.1.3). Catalysed by dihydrofolate reductase: BALH_2001.
  Folinic acid <=> 5,10-Methenyltetrahydrofolate. ATP + Folinic acid + H+ <=> ADP + Orthophosphate + 5,10-Methenyltetrahydrofolate (R02301, EC 6.3.3.2). Catalysed by 5-formyltetrahydrofolate cyclo-ligase: BALH_3859.
  Tetrahydrofolate <=> 10-Formyltetrahydrofolate. L-Methionyl-tRNA + 10-Formyltetrahydrofolate <=> Tetrahydrofolate + N-Formylmethionyl-tRNA (R03940, EC 2.1.2.9). Catalysed by methionyl-tRNA formyltransferase: BALH_3497.
  Tetrahydrofolate <=> 5,10-Methenyltetrahydrofolate. 5'-Phosphoribosylglycinamide + 5,10-Methenyltetrahydrofolate + H2O <=> 5'-Phosphoribosyl-N-formylglycinamide + Tetrahydrofolate (R04326, EC 2.1.2.2). Catalysed by phosphoribosylglycinamide formyltransferase 1: purN.
  Folate <=> Tetrahydrofolate. Tetrahydrofolate + 2 NADP+ <=> Folate + 2 NADPH + 2 H+ (R00940, EC 1.5.1.3). Catalysed by dihydrofolate reductase: BALH_2001.
  Dihydrofolate <=> Folate. Dihydrofolate + NADP+ <=> Folate + NADPH + H+ (R02236, EC 1.5.1.3). Catalysed by dihydrofolate reductase: BALH_2001.
  L-Methionine <=> 4-Methylthio-2-oxobutanoic acid. L-Methionine + H2O + Oxygen <=> 4-Methylthio-2-oxobutanoic acid + Ammonia + Hydrogen peroxide (R00648, EC 1.4.3.2). Catalysed by L-amino-acid oxidase: BALH_1703, BALH_1788.
  L-Methionine <=> Methanethiol. O-Acetyl-L-homoserine + Methanethiol <=> L-Methionine + Acetate (R00651, EC 2.5.1.49). Catalysed by O-acetylhomoserine (thiol)-lyase: cysD (BALH_4907).
  Thiosulfate <=> Sulfite. Thiosulfate + Cyanide ion <=> Sulfite + Thiocyanate (R01931, EC 2.8.1.1). Catalysed by thiosulfate/3-mercaptopyruvate sulfurtransferase: BALH_1424.
  P1,P4-Bis(5'-adenosyl)tetraphosphate <=> ADP. P1,P4-Bis(5'-adenosyl)tetraphosphate + H2O <=> 2 ADP (R00125, EC 3.6.1.41). Catalysed by bis(5'-nucleosyl)-tetraphosphatase (symmetrical): BALH_3919.
  Adenosine <=> Adenine. Adenosine + H2O <=> Adenine + D-Ribose (R01245, EC 3.2.2.1). Catalysed by purine nucleosidase: iunH.
  Adenosine <=> Adenine. Adenosine + Orthophosphate <=> Adenine + alpha-D-Ribose 1-phosphate (R01561, EC 2.4.2.1). Catalysed by purine-nucleoside phosphorylase: BALH_3704; purine-nucleoside phosphorylase: BALH_1318; purine-nucleoside/S-methyl-5'-thioadenosine phosphorylase / adenosine deaminase: BALH_3531.
  AMP <=> Adenine. AMP + Diphosphate <=> Adenine + 5-Phospho-alpha-D-ribose 1-diphosphate (R00190, EC 2.4.2.7). Catalysed by adenine phosphoribosyltransferase: apt (BALH_3989).
  dATP <=> dADP. dATP + Pyruvate <=> dADP + Phosphoenolpyruvate (R01138, EC 2.7.1.40). Catalysed by pyruvate kinase: pykA.
  dADP <=> dAMP. ATP + dAMP <=> ADP + dADP (R01547, EC 2.7.4.3). Catalysed by adenylate kinase: adk.
  dAMP <=> Deoxyadenosine. dAMP + H2O <=> Deoxyadenosine + Orthophosphate (R02088, EC 3.1.3.5). Catalysed by 5'-nucleotidase: BALH_3717; 5'-nucleotidase / UDP-sugar diphosphatase: ushA.
  Deoxyadenosine <=> Adenine. Deoxyadenosine + Orthophosphate <=> Adenine + 2-Deoxy-D-ribose 1-phosphate (R02557, EC 2.4.2.1). Catalysed by purine-nucleoside phosphorylase: BALH_3704; purine-nucleoside phosphorylase: BALH_1318.
  dAMP <=> Deoxyadenosine. ATP + Deoxyadenosine <=> ADP + dAMP (R02089, EC 2.7.1.76). Catalysed by deoxyadenosine/deoxycytidine kinase: dck (BALH_0015).
  ATP <=> dATP. ATP + Formate <=> dATP + CO2 + H2O (R11634, EC 1.1.98.6). Catalysed by ribonucleoside-triphosphate reductase (formate): BALH_3244.
  Methanesulfonic acid <=> Sulfite. Methanesulfonic acid + Reduced FMN + Oxygen <=> FMN + Sulfite + H2O + Formaldehyde (R10206, EC 1.14.14.34, 1.14.14.5). Catalysed by alkanesulfonate monooxygenase: BALH_2611.
  L-Methionine <=> Methanethiol. L-Methionine + H2O <=> Methanethiol + Ammonia + 2-Oxobutanoate (R00654, EC 4.4.1.11). Catalysed by methionine-gamma-lyase: megL (BALH_4232).
  L-Methionine <=> L-Methionine S-oxide. L-Methionine + Thioredoxin disulfide + H2O <=> L-Methionine S-oxide + Thioredoxin (R02025, EC 1.8.4.14). Catalysed by L-methionine (R)-S-oxide reductase: BALH_4231.
  Cob(I)yrinate a,c diamide <=> Adenosyl cobyrinate a,c diamide. Cob(I)yrinate a,c diamide + ATP <=> Adenosyl cobyrinate a,c diamide + Triphosphate (R05220, EC 2.5.1.17). Catalysed by cob(I)alamin adenosyltransferase: BALH_1335.
  1-(5'-Phosphoribosyl)-5-amino-4-imidazolecarboxamide <=> 5-Amino-4-imidazolecarboxyamide. 1-(5'-Phosphoribosyl)-5-amino-4-imidazolecarboxamide + Diphosphate <=> 5-Amino-4-imidazolecarboxyamide + 5-Phospho-alpha-D-ribose 1-diphosphate (R04378, EC 2.4.2.7). Catalysed by adenine phosphoribosyltransferase: apt.
  Inosine <=> Hypoxanthine. Inosine + H2O <=> Hypoxanthine + D-Ribose (R01770, EC 3.2.2.1). Catalysed by purine nucleosidase: iunH.
  Hypoxanthine <=> Adenine. Adenine + H2O <=> Hypoxanthine + Ammonia (R01244, EC 3.5.4.2). Catalysed by adenine deaminase: BALH_2712.
  Hypoxanthine <=> Deoxyinosine. Deoxyinosine + Orthophosphate <=> Hypoxanthine + 2-Deoxy-D-ribose 1-phosphate (R02748, EC 2.4.2.1). Catalysed by purine-nucleoside phosphorylase: BALH_3704; purine-nucleoside phosphorylase: BALH_1318.
  IMP <=> Hypoxanthine. IMP + Diphosphate <=> Hypoxanthine + 5-Phospho-alpha-D-ribose 1-diphosphate (R01132, EC 2.4.2.8). Catalysed by hypoxanthine phosphoribosyltransferase: hpt.
  IMP <=> GMP. IMP + Ammonia + NADP+ <=> GMP + NADPH + H+ (R01134, EC 1.7.1.7). Catalysed by GMP reductase: guaC (BALH_4963).
  Dimethylallyl diphosphate <=> tRNA containing 6-isopentenyladenosine. Dimethylallyl diphosphate + tRNA adenine <=> Diphosphate + tRNA containing 6-isopentenyladenosine (R01122, EC 2.5.1.75). Catalysed by tRNA dimethylallyltransferase: BALH_3341.
  3-Methyl-2-oxobutanoic acid <=> L-Valine. L-Valine + H2O + NAD+ <=> 3-Methyl-2-oxobutanoic acid + Ammonia + NADH + H+ (R01434, EC 1.4.1.9). Catalysed by leucine dehydrogenase: dhlE (BALH_3775).
  3-Methyl-2-oxobutanoic acid <=> [Dihydrolipoyllysine-residue (2-methylpropanoyl)transferase] S-(2-methylpropanoyl)dihydrolipoyllysine. 3-Methyl-2-oxobutanoic acid + Enzyme N6-(lipoyl)lysine <=> [Dihydrolipoyllysine-residue (2-methylpropanoyl)transferase] S-(2-methylpropanoyl)dihydrolipoyllysine + CO2 (R01701, EC 1.2.4.4). Catalysed by 2-oxoisovalerate dehydrogenase E1 component subunit alpha: bfmbAa; 2-oxoisovalerate dehydrogenase E1 component subunit beta: bfmbAb.
  2-Oxobutanoate <=> Propanoyl-CoA. 2-Oxobutanoate + CoA <=> Propanoyl-CoA + Formate (R06987, EC 2.3.1.54). Catalysed by formate C-acetyltransferase: pflB.
  2-Oxobutanoate <=> 2-(alpha-Hydroxypropyl)thiamine diphosphate. 2-Oxobutanoate + Thiamin diphosphate <=> 2-(alpha-Hydroxypropyl)thiamine diphosphate + CO2 (R10996, EC 1.2.4.4). Catalysed by 2-oxoisovalerate dehydrogenase E1 component subunit alpha: bfmbAa; 2-oxoisovalerate dehydrogenase E1 component subunit beta: bfmbAb.
  2-(alpha-Hydroxypropyl)thiamine diphosphate <=> Enzyme N6-(S-propyldihydrolipoyl)lysine. 2-(alpha-Hydroxypropyl)thiamine diphosphate + Enzyme N6-(lipoyl)lysine <=> Enzyme N6-(S-propyldihydrolipoyl)lysine + Thiamin diphosphate (R10997, EC 1.2.4.4). Catalysed by 2-oxoisovalerate dehydrogenase E1 component subunit alpha: bfmbAa; 2-oxoisovalerate dehydrogenase E1 component subunit beta: bfmbAb.
  (S)-3-Methyl-2-oxopentanoic acid <=> L-Isoleucine. L-Isoleucine + NAD+ + H2O <=> (S)-3-Methyl-2-oxopentanoic acid + Ammonia + NADH + H+ (R02196, EC 1.4.1.9). Catalysed by leucine dehydrogenase: dhlE.
  (S)-3-Methyl-2-oxopentanoic acid <=> [Dihydrolipoyllysine-residue (2-methylpropanoyl)transferase] S-(2-methylbutanoyl)dihydrolipoyllysine. (S)-3-Methyl-2-oxopentanoic acid + Enzyme N6-(lipoyl)lysine <=> [Dihydrolipoyllysine-residue (2-methylpropanoyl)transferase] S-(2-methylbutanoyl)dihydrolipoyllysine + CO2 (R04225, EC 1.2.4.4). Catalysed by 2-oxoisovalerate dehydrogenase E1 component subunit alpha: bfmbAa; 2-oxoisovalerate dehydrogenase E1 component subunit beta: bfmbAb.
  (S)-2-Methylbutanoyl-CoA <=> [Dihydrolipoyllysine-residue (2-methylpropanoyl)transferase] S-(2-methylbutanoyl)dihydrolipoyllysine. (S)-2-Methylbutanoyl-CoA + Enzyme N6-(dihydrolipoyl)lysine <=> CoA + [Dihydrolipoyllysine-residue (2-methylpropanoyl)transferase] S-(2-methylbutanoyl)dihydrolipoyllysine (R03174, EC 2.3.1.168). Catalysed by 2-oxoisovalerate dehydrogenase E2 component (dihydrolipoyl transacylase): bfmbB.
  D-Fructose <=> D-Fructose 6-phosphate. ATP + D-Fructose <=> ADP + D-Fructose 6-phosphate (R00760, EC 2.7.1.4). Catalysed by fructokinase: scrK (BALH_0688).
  D-Fructose 1-phosphate <=> Glycerone phosphate. D-Fructose 1-phosphate <=> Glycerone phosphate + D-Glyceraldehyde (R02568, EC 4.1.2.13). Catalysed by fructose-bisphosphate aldolase, class II: fbaA, BALH_4833.
  D-Fructose 1-phosphate <=> D-Fructose 1,6-bisphosphate. ATP + D-Fructose 1-phosphate <=> ADP + D-Fructose 1,6-bisphosphate (R13203, EC 2.7.1.56). Catalysed by 1-phosphofructokinase: BALH_3345.
  D-Mannose <=> D-Mannose 6-phosphate. Protein N(pi)-phospho-L-histidine + D-Mannose <=> Protein histidine + D-Mannose 6-phosphate (R02630, EC 2.7.1.191). Catalysed by mannose PTS system EIIBCA component: manP (BALH_4764).
  D-Fructose <=> D-Fructose 1-phosphate. Protein N(pi)-phospho-L-histidine + D-Fructose <=> Protein histidine + D-Fructose 1-phosphate (R03232, EC 2.7.1.202). Catalysed by fructose PTS system EIIBC or EIIC component: fruA (BALH_3344).
  beta-D-Glucose <=> beta-D-Glucose 6-phosphate. ATP + beta-D-Glucose <=> ADP + beta-D-Glucose 6-phosphate (R01600, EC 2.7.1.2). Catalysed by glucokinase: glcK.
  alpha-D-Glucose <=> Dextrin. Dextrin + H2O <=> D-Glucose + Dextrin (R01791, EC 3.2.1.10). Catalysed by oligo-1,6-glucosidase: malL (BALH_3635).
  alpha-D-Glucose 6-phosphate <=> alpha-D-Glucose. Protein N(pi)-phospho-L-histidine + D-Glucose <=> Protein histidine + alpha-D-Glucose 6-phosphate (R02738, EC 2.7.1.199). Catalysed by sugar PTS system EIIA component: crr (BALH_4820); glucose PTS system EIICBA or EIICB component: ptsG (BALH_3666).
  CTP <=> CMP. CTP + H2O <=> CMP + Diphosphate (R00515, EC 3.6.1.-). Catalysed by nucleoside triphosphate pyrophosphatase: maf (BALH_4048).
  CMP <=> Cytidine. CMP + H2O <=> Cytidine + Orthophosphate (R00511, EC 3.1.3.5). Catalysed by 5'-nucleotidase: BALH_3717; 5'-nucleotidase / UDP-sugar diphosphatase: ushA.
  Cytidine <=> Uridine. Cytidine + H2O <=> Uridine + Ammonia (R01878, EC 3.5.4.5). Catalysed by cytidine deaminase: cdd (BALH_1677), BALH_2561, cdd (BALH_3891).
  Cytidine <=> Cytosine. Cytidine + Orthophosphate <=> Cytosine + alpha-D-Ribose 1-phosphate (R02296, EC 2.4.2.2). Catalysed by pyrimidine-nucleoside phosphorylase: BALH_1676, BALH_3703.
  CMP <=> Cytidine. ATP + Cytidine <=> ADP + CMP (R00513, EC 2.7.1.48). Catalysed by uridine kinase: BALH_2693, BALH_2853, udk (BALH_3965).
  CMP <=> Cytidine. UTP + Cytidine <=> UDP + CMP (R00516). Catalysed by uridine kinase: BALH_2693, BALH_2853, udk.
  CMP <=> Cytidine. GTP + Cytidine <=> GDP + CMP (R00517, EC 2.7.1.48). Catalysed by uridine kinase: BALH_2693, BALH_2853, udk.
  CMP <=> Cytidine. dATP + Cytidine <=> dADP + CMP (R01548). Catalysed by uridine kinase: BALH_2693, BALH_2853, udk.
  CMP <=> Cytidine. dGTP + Cytidine <=> dGDP + CMP (R02091). Catalysed by uridine kinase: BALH_2693, BALH_2853, udk.
  CMP <=> Cytidine. dCTP + Cytidine <=> dCDP + CMP (R02371). Catalysed by uridine kinase: BALH_2693, BALH_2853, udk.
  CMP <=> Cytidine. dUTP + Cytidine <=> dUDP + CMP (R02372). Catalysed by uridine kinase: BALH_2693, BALH_2853, udk.
  CDP <=> CMP. ATP + CMP <=> ADP + CDP (R00512, EC 2.7.4.25). Catalysed by CMP/dCMP kinase: cmk (BALH_1352).
  dUDP <=> dUMP. ATP + dUMP <=> ADP + dUDP (R02098, EC 2.7.4.9). Catalysed by dTMP kinase: tmk.
  dUMP <=> dCMP. dCMP + H2O <=> dUMP + Ammonia (R01663, EC 3.5.4.12). Catalysed by dCMP deaminase: comEB (BALH_3914).
  dUTP <=> UTP. UTP + Formate <=> dUTP + CO2 + H2O (R11635, EC 1.1.98.6). Catalysed by ribonucleoside-triphosphate reductase (formate): BALH_3244.
  CTP <=> dCTP. CTP + Formate <=> dCTP + CO2 + H2O (R11636, EC 1.1.98.6). Catalysed by ribonucleoside-triphosphate reductase (formate): BALH_3244.
  L-Lysine <=> (3S)-3,6-Diaminohexanoate (R00461, EC 5.4.3.2). Catalysed by lysine 2,3-aminomutase: BALH_2062.
  D-Lysine <=> 6-Amino-2-oxohexanoate. D-Lysine + 2-Oxo acid <=> 6-Amino-2-oxohexanoate + D-Amino acid (R02851, EC 2.6.1.21). Catalysed by D-alanine transaminase: daaA, dat.
  L-Serine <=> D-Serine (R00589, EC 5.1.1.10). Catalysed by amino-acid racemase: racD, BALH_4328.
  D-Serine <=> Pyruvate. D-Serine <=> Pyruvate + Ammonia (R00221, EC 4.3.1.18). Catalysed by D-serine dehydratase: BALH_1568.
  L-Serine <=> Dehydroalanine. L-Serine <=> Dehydroalanine + H2O (R00590, EC 4.3.1.17). Catalysed by L-serine dehydratase: sdhA, sdhB, BALH_3753, BALH_3754.
  L-Serine <=> 5,10-Methylenetetrahydromethanopterin. L-Serine + 5,6,7,8-Tetrahydromethanopterin <=> 5,10-Methylenetetrahydromethanopterin + Glycine + H2O (R09099, EC 2.1.2.1). Catalysed by glycine hydroxymethyltransferase: glyA.
  Chitin <=> N-Acetyl-D-glucosamine. Chitin + H2O <=> N-Acetyl-D-glucosamine + Chitin (R01206, EC 3.2.1.14). Catalysed by chitinase: chiA (BALH_0385), BALH_3351.
  Chitin <=> Chitobiose. Chitin + H2O <=> Chitobiose + Chitin (R02334, EC 3.2.1.14). Catalysed by chitinase: chiA, BALH_3351.
  Uroporphyrinogen I <=> Coproporphyrinogen I. Uroporphyrinogen I <=> Coproporphyrinogen I + 4 CO2 (R04972, EC 4.1.1.37). Catalysed by uroporphyrinogen decarboxylase: BALH_0950.
  Heme <=> Heme O. Heme + H2O + trans,trans-Farnesyl diphosphate <=> Heme O + Diphosphate (R07411, EC 2.5.1.141). Catalysed by heme o synthase: BALH_3573.
  Heme O <=> Heme A. Heme O + H2O + 2 Acceptor <=> Heme A + 2 Reduced acceptor (R07412, EC 1.17.99.9). Catalysed by heme a synthase: BALH_3574.
  L-Proline <=> Hydroxyproline. L-Proline + 2-Oxoglutarate + Oxygen <=> Hydroxyproline + Succinate + CO2 (R01252, EC 1.14.11.2). Catalysed by prolyl 4-hydroxylase: BALH_3835.
  Hydroxyproline <=> L-1-Pyrroline-3-hydroxy-5-carboxylate. Hydroxyproline + NAD+ <=> L-1-Pyrroline-3-hydroxy-5-carboxylate + NADH + H+ (R03291, EC 1.5.1.2). Catalysed by pyrroline-5-carboxylate reductase: proC.
  Hydroxyproline <=> L-1-Pyrroline-3-hydroxy-5-carboxylate. Hydroxyproline + NADP+ <=> L-1-Pyrroline-3-hydroxy-5-carboxylate + NADPH + H+ (R03293, EC 1.5.1.2). Catalysed by pyrroline-5-carboxylate reductase: proC.
  L-Proline <=> D-Proline (R01255, EC 5.1.1.4). Catalysed by proline racemase: BALH_0813, BALH_2543.
  alpha-D-Ribose 1-phosphate <=> D-Ribose 5-phosphate (R01057, EC 5.4.2.2, 5.4.2.7). Catalysed by phosphoglucomutase: manB; phosphopentomutase: deoB (BALH_3705).
  UMP <=> UTP. UTP + H2O <=> UMP + Diphosphate (R00662, EC 3.6.1.-). Catalysed by nucleoside triphosphate pyrophosphatase: maf.
  UMP <=> Uridine. UMP + H2O <=> Uridine + Orthophosphate (R00963, EC 3.1.3.5). Catalysed by 5'-nucleotidase: BALH_3717; 5'-nucleotidase / UDP-sugar diphosphatase: ushA.
  UMP <=> Uracil. UMP + Diphosphate <=> Uracil + 5-Phospho-alpha-D-ribose 1-diphosphate (R00966, EC 2.4.2.9). Catalysed by uracil phosphoribosyltransferase: upp (BALH_4815); pyrimidine operon attenuation protein / uracil phosphoribosyltransferase: BALH_3522.
  UMP <=> Uridine. UTP + Uridine <=> UDP + UMP (R00967). Catalysed by uridine kinase: BALH_2693, BALH_2853, udk.
  UMP <=> Uridine. GTP + Uridine <=> GDP + UMP (R00968, EC 2.7.1.48). Catalysed by uridine kinase: BALH_2693, BALH_2853, udk.
  UMP <=> Uridine. ITP + Uridine <=> IDP + UMP (R00970). Catalysed by uridine kinase: BALH_2693, BALH_2853, udk.
  UMP <=> Uridine. dGTP + Uridine <=> dGDP + UMP (R01880). Catalysed by uridine kinase: BALH_2693, BALH_2853, udk.
  UMP <=> Uridine. dTTP + Uridine <=> dTDP + UMP (R02097). Catalysed by uridine kinase: BALH_2693, BALH_2853, udk.
  UMP <=> Uridine. dCTP + Uridine <=> dCDP + UMP (R02327). Catalysed by uridine kinase: BALH_2693, BALH_2853, udk.
  UMP <=> Uridine. dUTP + Uridine <=> dUDP + UMP (R02332). Catalysed by uridine kinase: BALH_2693, BALH_2853, udk.
  Thiamin diphosphate <=> Thiamin monophosphate. Thiamin diphosphate + H2O <=> Thiamin monophosphate + Orthophosphate (R00615, EC 3.6.1.-). Catalysed by ribosome biogenesis GTPase / thiamine phosphate phosphatase: BALH_1778, BALH_3492.
  Thiamin diphosphate <=> Thiamin triphosphate. Thiamin diphosphate + ADP <=> Thiamin triphosphate + AMP (R11319, EC 2.7.4.3). Catalysed by adenylate kinase: adk.
  1-Phosphatidyl-D-myo-inositol <=> Inositol 1-phosphate. 1-Phosphatidyl-D-myo-inositol + H2O <=> Inositol 1-phosphate + 1,2-Diacyl-sn-glycerol (R03332, EC 3.1.4.3, 4.6.1.13). Catalysed by phospholipase C: plC (BALH_0617); 1-phosphatidylinositol phosphodiesterase: BALH_3388.
  Inositol 1-phosphate <=> myo-Inositol. Inositol 1-phosphate + H2O <=> myo-Inositol + Orthophosphate (R01185, EC 3.1.3.25). Catalysed by myo-inositol-1(or 4)-monophosphatase: BALH_3584.

The pathway described above: Metabolic pathways - Bacillus thuringiensis Al Hakam
KEGG pathway btl01100
